One subsystem of SRR9206125.asm1 (Gibbons-Lab/2021_microbiome_course_data), a genome-scale metabolic model of an organism or community that the file does not name: 3 reactions and 3 genes.
The model file names no subsystems; reactions are grouped by the subsystem or pathway that their identifiers have in BiGG, VMH, KEGG or MetaCyc, so a group may be only a fragment of its pathway.

1. CAt6
   Calcium [cytosol] + Sodium [extracellular space] <=> Calcium [extracellular space] + Sodium [cytosol]
   Genes: k141_0_165
   Rhea 29255, 29256; MetaNetX MNXR96460

2. GALt2_3
   Beta D-Galactose [extracellular space] + H+ [extracellular space] => Beta D-Galactose [cytosol] + H+ [cytosol]

3. NAt6
   H+ [extracellular space] + Sodium [extracellular space] => H+ [cytosol] + Sodium [cytosol]
   Genes: k141_36_26 or k141_50_14

Subsystem: Secondary transporters